Biosynthesis of unsaturated fatty acids in an organism or community that the file does not name
Subsystem of FNEB7-bin-3_model_KBase_model (celawson87/reverseEcology), a genome-scale metabolic model of an organism or community that the file does not name. It holds 10 reactions and 1 gene.
The model file names no subsystems; reactions are grouped by the subsystem or pathway that their identifiers have in BiGG, VMH, KEGG or MetaCyc, so a group may be only a fragment of its pathway.

1. rxn11713, EC 3.1.2.2
   H2O + alpha-Linolenoyl-CoA <=> CoA + 2 H+ + Linolenate  (cytosol_0)
   Genes: FNEB7-bin-3.genome.CDS.4923

2. rxn11714, EC 3.1.2.2
   H2O + (5Z,8Z,11Z,14Z,17Z)-Icosapentaenoyl-CoA <=> CoA + 2 H+ + Eicosapentaenoic acid  (cytosol_0)
   Genes: FNEB7-bin-3.genome.CDS.4923

3. Linoleoyl-CoA hydrolase, EC 3.1.2.-, 3.1.2.2
   H2O + Linoleoyl-CoA <=> CoA + 2 H+ + Linoleate  (cytosol_0)
   Genes: FNEB7-bin-3.genome.CDS.4923

4. Oleoyl-CoA hydrolase, EC 3.1.2.-, 3.1.2.2
   H2O + Oleoyl-CoA <=> CoA + 2 H+ + Oleate  (cytosol_0)
   Genes: FNEB7-bin-3.genome.CDS.4923

5. rxn11718, EC 3.1.2.2
   H2O + Arachidonyl-CoA <=> CoA + 2 H+ + Arachidonate  (cytosol_0)
   Genes: FNEB7-bin-3.genome.CDS.4923

6. Icosanoyl-CoA hydrolase, EC 3.1.2.2
   H2O + Icosanoyl-CoA <=> CoA + 2 H+ + Arachidic acid  (cytosol_0)
   Genes: FNEB7-bin-3.genome.CDS.4923

7. rxn11715, EC 3.1.2.2
   H2O + (4Z,7Z,10Z,13Z,16Z,19Z)-Docosahexaenoyl-CoA <=> CoA + 2 H+ + Docosahexaenoic acid  (cytosol_0)
   Genes: FNEB7-bin-3.genome.CDS.4923

8. Stearoyl CoA hydrolase, EC 3.1.2.2
   H2O + strcoa <=> CoA + H+ + ocdca  (cytosol_0)
   Genes: FNEB7-bin-3.genome.CDS.4923

9. rxn11717, EC 3.1.2.2
   H2O + 8,11,14-Icosatrienoyl-CoA <=> CoA + 2 H+ + 8,11,14-Icosatrienoate  (cytosol_0)
   Genes: FNEB7-bin-3.genome.CDS.4923

10. rxn11716, EC 3.1.2.2
   H2O + gamma-Linolenoyl-CoA <=> CoA + 2 H+ + Gamolenic acid  (cytosol_0)
   Genes: FNEB7-bin-3.genome.CDS.4923